Lysine biosynthesis in Blautia wexlerae DSM 19850
Subsystem of 1121115.15 (emmamglass/ProbioticsAndWomensHealth), a genome-scale metabolic model of Blautia wexlerae DSM 19850. It holds 14 reactions and 31 genes.
The model file names no subsystems; reactions are grouped by the subsystem or pathway that their identifiers have in BiGG, VMH, KEGG or MetaCyc, so a group may be only a fragment of its pathway.
Identifiers like csh:Closa_0376 are KEGG genes, often of other species, which seem to stand in for this genome's matching genes.

1. N6-(L-1,3-Dicarboxypropyl)-L-Lysine:Nad+ Oxidoreductase (L-Lysine-Forming), EC 1.5.1.7
   Saccharopine + H2O + NAD ⇌ L-Lysine + NADH + 2-Oxoglutarate + H+  (cytosol)
   Genes: csh:Closa_0376

2. 2-Aminoadipic Aminotransferase, EC 2.6.1.39
   2-Oxoglutarate + L-2-Aminoadipate ⇌ L-Glutamate + 2-Oxoadipate  (cytosol)
   Genes: clj:CLJU_c29430 or boa:Bovatus_02363 or hhl:Halha_1641 or cdrk:B9W14_12950 or dor:Desor_4581 or rhz:RHPLAN_47570 or kbs:EPA93_02230

3. N-Succinyl-L-2,6-Diaminoheptanedioate:2-Oxoglutarate Amino-Transferase, EC 2.6.1.17
   N-Succinyl-L-2,6-diaminopimelate + 2-Oxoglutarate ⇌ N-Succinyl-L-2-amino-6-oxopimelate + L-Glutamate  (cytosol)
   Genes: rum:CK1_21260 or ere:EUBREC_0097

4. Succinyl-Coa:2,3,4,5-Tetrahydropyridine-2,6-Dicarboxylate N-Succinyltransferase, EC 2.3.1.117
   H2O + Succinyl-CoA + tetrahydrodipicolinate ⇌ N-Succinyl-L-2-amino-6-oxopimelate + CoA  (cytosol)

5. Ll-Dap Aminotransferase, EC 2.6.1.83
   LL-2,6-Diaminopimelate + 2-Oxoglutarate → tetrahydrodipicolinate + H2O + L-Glutamate + H+  (cytosol)
   Genes: blab:EYS05_00690

6. Acetyl-CoA:L-2,3,4,5-tetrahydrodipicolinate N2-acetyltransferase, EC 2.3.1.89
   H2O + Acetyl-CoA + tetrahydrodipicolinate ⇌ L-2-Acetamido-6-oxopimelate + CoA  (cytosol)
   Genes: bmur:ABE28_007105

7. (S)-2,3,4,5-tetrahydropyridine-2,6-dicarboxylate:NAD(P)+ oxidoreductase, EC 1.3.1.26
   NAD + tetrahydrodipicolinate ⇌ Dihydrodipicolinate + NADH + H+  (cytosol)
   Genes: rum:CK1_24380

8. (S)-2,3,4,5-tetrahydropyridine-2,6-dicarboxylate:NAD(P)+ oxidoreductase, EC 1.3.1.26
   NADP + tetrahydrodipicolinate ⇌ NADPH + H+ + Dihydrodipicolinate  (cytosol)
   Genes: rum:CK1_24380

9. N-Succinyl-LL-2,6-diaminoheptanedioate amidohydrolase, EC 3.5.1.18
   N-Succinyl-L-2,6-diaminopimelate + H2O ⇌ Succinate + LL-2,6-Diaminopimelate  (cytosol)
   Genes: rob:CK5_02750 or blau:DQQ01_04660 or sid:M164_0605 or pws:A7983_01480

10. DAPE, EC 5.1.1.7
   LL-2,6-Diaminopimelate ⇌ meso-2,6-Diaminopimelate  (cytosol)
   Genes: rob:CK5_17160 or rob:CK5_15680

11. DAP-decarboxylase, EC 4.1.1.20
   meso-2,6-Diaminopimelate + H+ → CO2 + L-Lysine  (cytosol)
   Genes: csh:Closa_2618 or rob:CK5_24710 or caer:CSV91_01285 or odi:ODI_R2449

12. Udp-N-Acetylmuramoyl-L-Alanyl-D-Glutamate:(L)-Meso-2,6-Diaminoheptanedioate Gamma-Ligase (Adp-Forming), EC 6.3.2.13
   ATP + meso-2,6-Diaminopimelate + UDP-N-acetylmuramoyl-L-alanyl-D-glutamate → UDP-N-acetylmuramoyl-L-alanyl-D-gamma-glutamyl-meso-2-6-diaminopimelate + ADP + Phosphate + H+  (cytosol)
   Genes: blab:EYS05_09320 or smur:BWP33_05770

13. UDP-N-acetylmuramoyl-L-alanyl-D-glutamyl-meso-2,6-diaminopimeloyl-D-alanyl-D-alanine synthetase, EC 6.3.2.10, 6.3.2.15
   Ala-Ala + UDP-N-acetylmuramoyl-L-alanyl-D-gamma-glutamyl-meso-2-6-diaminopimelate + ATP ⇌ Phosphate + UDP-N-acetylmuramoyl-L-alanyl-D-glutamyl-6-carboxy-L-lysyl-D-alanyl- D-alanine + ADP + H+  (cytosol)
   Genes: slac:SKTS_14590 or hmo:HM1_1592 or halk:CUU95_12670 or rob:CK5_15220 or dsf:UWK_01734

14. meso-2,6-diaminoheptanedioate:NADP+ oxidoreductase (deaminating), EC 1.4.1.16
   H2O + NADP + meso-2,6-Diaminopimelate ⇌ L-2-Amino-6-oxopimelate + NADPH + NH3 + H+  (cytosol)
   Genes: blab:EYS05_10165